Organism: Bos taurus
Category: Metabolic
Propagated by homology from PW037688

Description:
A triglyceride (TG, triacylglycerol, TAG, or triacylglyceride) is an ester derived from glycerol and three fatty acids. Triglycerides are the main constituents of body fat in humans and other animals, as well as vegetable fat. They are also present in the blood to enable the bidirectional transference of adipose fat and blood glucose from the liver, and are a major component of human skin oils. (Wikipedia) De novo biosynthesis of triglycerides is also known as the phosphatidic acid pathway, and it is mainly associated with the liver and adipose tissue. All membrane-localized enzymes are coloured dark green in the image. First, dihydroxyacetone phosphate (or glycerone phosphate) from glycolysis is used by the cytosolic enzyme glycerol-3-phosphate dehydrogenase [NAD(+)] to synthesize sn-glycerol 3-phosphate. Second, the mitochondrial outer membrane enzyme glycerol-3-phosphate acyltransferase esterifies an acyl-group to the sn-1 position of sn-glycerol 3-phosphate to form 1-acyl-sn-glycerol 3-phosphate (lysophosphatidic acid or LPA). The next three steps are localized to the endoplasmic reticulum membrane. The enzyme 1-acyl-sn-glycerol-3-phosphate acyltransferase converts LPA into phosphatidic acid (1,2-diacyl-sn-glycerol 3-phosphate) by esterifying an acyl-group to the sn-2 position of the glycerol backbone. Next, magnesium-dependent phosphatidate phosphatase catalyzes the conversion of phosphatidic acid into diacylglycerol. Last, the enzyme diacylglycerol O-acyltransferase synthesizes triacylglycerol from diacylglycerol and a fatty acyl-CoA.

Reactions among these elements:
1. Dihydroxyacetone phosphate + NADH => Glycerol 3-phosphate + NAD; catalyst: Glycerol-3-phosphate dehydrogenase [NAD(+)], cytoplasmic (GPD1)
2. Docosanoyl-CoA + Glycerol 3-phosphate => Coenzyme A + LysoPA(22:0/0:0); catalyst: Glycerol-3-phosphate acyltransferase (GNPAT)
3. LysoPA(22:0/0:0) + Isodocosanoyl-CoA => Coenzyme A + PA(22:0/i-22:0); catalyst: 1-Acyl-sn-glycerol-3-phosphate acyltransferase (AGPAT1)
4. PA(22:0/i-22:0) + Water => DG(22:0/i-22:0/0:0) + Phosphate; catalyst: Phosphatidate phosphatase
5. DG(22:0/i-22:0/0:0) + Isododecanoyl-CoA => TG(22:0/i-22:0/i-12:0) + Coenzyme A; catalyst: Diacylglycerol O-acyltransferase

Proteins:
Glycerol-3-phosphate dehydrogenase [NAD(+)], cytoplasmic (GPD1, Q5EA88)

Metabolites:
Coenzyme A; DG(22:0/i-22:0/0:0); Dihydroxyacetone phosphate; Docosanoyl-CoA; Glycerol 3-phosphate; Hydrogen Ion; Isodocosanoyl-CoA; Isododecanoyl-CoA; LysoPA(22:0/0:0); NAD; NADH; PA(22:0/i-22:0); Phosphate; TG(22:0/i-22:0/i-12:0); Water

Pathway: De Novo Triacylglycerol Biosynthesis TG(22:0/i-22:0/i-12:0) (PW163341)